A KEGG organism pathway
Organism: Corynebacterium sp. 21KM1197
Projected from a reference pathway through KEGG orthologs, so not all of it need apply to this organism.
Only part of this genome's gene assignments is listed here.

Reactions:
* alpha-D-Glucosamine 1-phosphate => N-Acetyl-alpha-D-glucosamine 1-phosphate. Acetyl-CoA + alpha-D-Glucosamine 1-phosphate <=> CoA + N-Acetyl-alpha-D-glucosamine 1-phosphate (R05332, EC 2.3.1.157). Catalysed by bifunctional UDP-N-acetylglucosamine pyrophosphorylase / glucosamine-1-phosphate N-acetyltransferase: glmU (OLW90_03735).
* N-Acetyl-alpha-D-glucosamine 1-phosphate => UDP-N-acetyl-alpha-D-glucosamine. UTP + N-Acetyl-alpha-D-glucosamine 1-phosphate <=> Diphosphate + UDP-N-acetyl-alpha-D-glucosamine (R00416, EC 2.7.7.23). Catalysed by bifunctional UDP-N-acetylglucosamine pyrophosphorylase / glucosamine-1-phosphate N-acetyltransferase: glmU.

The pathway described above: Biosynthesis of nucleotide sugars - Corynebacterium sp. 21KM1197
KEGG pathway corm01250
Class: Pathway map
